Path2Models BMID000000142058: genome-scale metabolic model of Sulfolobus islandicus (strain HVE10/4)
Generated automatically from KEGG and MetaCyc with the SuBliMinaL Toolbox for the Path2Models project (PMID 24180668). The file also holds 772 placeholder transport steps without genes, one for each metabolite, which are not listed.

The model has 618 reactions, 1487 metabolites and 459 genes. Metabolites by compartment: intracellular 728, extracellular 726, biomass 33.
The model assigns no subsystems; reactions are grouped by the KEGG pathway of their KEGG reaction, so a group may be only a fragment of its pathway. Arrows are two-way because the pipeline did not curate directions.

Subsystems (reactions, genes):
- Purine metabolism: 47, 59
- Arginine and proline metabolism: 36, 28
- Pyrimidine metabolism: 34, 44
- Porphyrin and chlorophyll metabolism: 33, 24
- Glycolysis / Gluconeogenesis: 29, 49
- Phenylalanine, tyrosine and tryptophan biosynthesis: 29, 20
- Pyruvate metabolism: 26, 55
- Citrate cycle (TCA cycle): 25, 37
- Carbon fixation pathways in prokaryotes: 24, 60
- Cysteine and methionine metabolism: 24, 18
- Methane metabolism: 23, 52
- Glycine, serine and threonine metabolism: 21, 26
- Glyoxylate and dicarboxylate metabolism: 21, 25
- Alanine, aspartate and glutamate metabolism: 21, 21
- Aminoacyl-tRNA biosynthesis: 21, 25
- Pentose phosphate pathway: 19, 15
- Carbon fixation in photosynthetic organisms: 17, 13
- Valine, leucine and isoleucine biosynthesis: 17, 12
- Propanoate metabolism: 16, 35
- Starch and sucrose metabolism: 15, 15
- Amino sugar and nucleotide sugar metabolism: 15, 12
- Butanoate metabolism: 14, 39
- Reactions with no subsystem: 14, 42
- Lysine biosynthesis: 13, 15
- Terpenoid backbone biosynthesis: 12, 14
- Nitrogen metabolism: 12, 9
- Nicotinate and nicotinamide metabolism: 12, 7
- Fructose and mannose metabolism: 11, 7
- One carbon pool by folate: 11, 9
- Phenylalanine metabolism: 10, 9
- Riboflavin metabolism: 10, 8
- Valine, leucine and isoleucine degradation: 9, 32
- Fatty acid biosynthesis: 9, 6
- Ubiquinone and other terpenoid-quinone biosynthesis: 9, 8
- Cyanoamino acid metabolism: 9, 5
- Pantothenate and CoA biosynthesis: 9, 9
- Histidine metabolism: 9, 10
- Tyrosine metabolism: 9, 8
- Folate biosynthesis: 9, 7
- Inositol phosphate metabolism: 8, 6
- Sulfur metabolism: 8, 4
- Glutathione metabolism: 7, 3
- Streptomycin biosynthesis: 7, 12
- Fatty acid degradation: 6, 12
- beta-Alanine metabolism: 6, 6
- Chlorocyclohexane and chlorobenzene degradation: 6, 1
- Thiamine metabolism: 6, 5
- Galactose metabolism: 5, 6
- C5-Branched dibasic acid metabolism: 5, 8
- Selenocompound metabolism: 5, 7
- Glycerophospholipid metabolism: 5, 4
- Toluene degradation: 5, 6
- Biotin metabolism: 5, 7
- Lysine degradation: 4, 10
- Benzoate degradation: 4, 10
- Tryptophan metabolism: 4, 10
- Styrene degradation: 4, 4
- Tropane, piperidine and pyridine alkaloid biosynthesis: 4, 4
- Polyketide sugar unit biosynthesis: 4, 8
- Lipoic acid metabolism: 4, 4
- Pentose and glucuronate interconversions: 3, 5
- Biosynthesis of unsaturated fatty acids: 3, 6
- Taurine and hypotaurine metabolism: 3, 6
- D-Glutamine and D-glutamate metabolism: 3, 6
- Isoquinoline alkaloid biosynthesis: 3, 4
- Aminobenzoate degradation: 3, 3
- N-Glycan biosynthesis: 3, 4
- Fatty acid elongation: 2, 7
- Synthesis and degradation of ketone bodies: 2, 7
- Novobiocin biosynthesis: 2, 4
- Fluorobenzoate degradation: 2, 1
- Chloroalkane and chloroalkene degradation: 2, 2
- Naphthalene degradation: 2, 2
- Vitamin B6 metabolism: 2, 4
- Ether lipid metabolism: 2, 1
- Retinol metabolism: 2, 2
- Glycerolipid metabolism: 2, 1
- Ascorbate and aldarate metabolism: 1, 2
- Atrazine degradation: 1, 2
- Caprolactam degradation: 1, 2
- Benzoxazinoid biosynthesis: 1, 1
- Biosynthesis of vancomycin group antibiotics: 1, 3
- Nitrotoluene degradation: 1, 18
- Arachidonic acid metabolism: 1, 1
- Various types of N-glycan biosynthesis: 1, 1
- Glycosaminoglycan degradation: 1, 1
- Phenylpropanoid biosynthesis: 1, 1
- Penicillin and cephalosporin biosynthesis: 1, 1
- Biosynthesis of ansamycins: 1, 2

Biomass reaction BIOMASS_REACTION: glycine + L-tyrosine zwitterion + L-aspartate(1-) + L-lysinium(1+) + L-threonine zwitterion + L-isoleucine zwitterion + L-leucine zwitterion + L-valine zwitterion + L-argininium(1+) + L-asparagine zwitterion + glutamate(1-) + L-glutamine zwitterion + L-proline + L-histidine zwitterion + L-alanine zwitterion + L-serine + L-cysteine zwitterion + L-methionine zwitterion + L-phenylalanine + L-tryptophan zwitterion + AMP + GMP(3-) + CMP + UMP(2-) + dAMP + dGMP(2-) + dCMP(2-) + dTMP + glycogen + ATP => ADP + phosphate + biomass